AGORA 1.03 Clostridium hathewayi 12489931: Pentose and glucuronate interconversions
Organism: Clostridium hathewayi 12489931
19 reactions and 32 genes.

- D-ribulose 5-phosphate(2-) ⇌ D-Arabinose 5-phosphate in the cytosol. arabinose-5-phosphate isomerase (EC 5.3.1.13), encoded by g.32467.CDS.2077.
- L-arabinitol + NADP+ ⇌ L-arabinose + H+ + NADPH in the cytosol. L-arabinitol:NADP oxidoreductase, encoded by g.32467.CDS.4939.
- L-arabinose ⇌ L-Ribulose in the cytosol. L-arabinose isomerase (EC 5.3.1.4, 5.3.1.5), encoded by ((g.32467.CDS.1643)) or ((g.32467.CDS.2250 or g.32467.CDS.3659)).
- D-Altronate → 2-Dehydro-3-deoxy-D-gluconate + H2O in the cytosol. altronate hydrolase (EC 4.2.1.7), encoded by g.32467.CDS.734 or g.32467.CDS.2972 or g.32467.CDS.2749.
- 2-Dehydro-3-deoxy-D-gluconate + ATP → 2-Dehydro-3-deoxy-D-gluconate 6-phosphate + ADP + H+ in the cytosol. 2-dehydro-3-deoxygluconokinase (EC 2.7.1.178, 2.7.1.45), encoded by 999412.4.peg.316 or 999412.4.peg.317.
- D-ribose ⇌ D-ribulose in the cytosol. D ribose aldose ketose isomerase, encoded by g.32467.CDS.2516.
- D-glucuronate ⇌ D-Fructuronate in the cytosol. glucuronate isomerase (D-glucuronate) (EC 5.3.1.12), encoded by g.32467.CDS.6223 or g.32467.CDS.332.
- D-Mannonate + NAD+ ⇌ D-Fructuronate + H+ + NADH in the cytosol. Mannonate oxidoreductase (EC 1.1.1.57), encoded by g.32467.CDS.1712 or g.32467.CDS.3172 or g.32467.CDS.3164.
- D-Galacturonate ⇌ D-Tagaturonate in the cytosol. glucuronate isomerase (D-galacturonate) (EC 5.3.1.12), encoded by g.32467.CDS.6223 or g.32467.CDS.332.
- D-Altronate + NAD+ ⇌ H+ + NADH + D-Tagaturonate in the cytosol. tagaturonate reductase (EC 1.1.1.58), encoded by g.32467.CDS.649.
- H+ + (R)-lactaldehyde + NADH ⇌ (R)-propane-1,2-diol + NAD+ in the cytosol. lacaldehyde reductase (R-propane-1,2-diol forming) (EC 1.1.1.77), encoded by g.32467.CDS.4050.
- D-Mannonate → 2-Dehydro-3-deoxy-D-gluconate + H2O in the cytosol. D-mannonate hydrolyase (EC 4.2.1.8), encoded by g.32467.CDS.3285 or g.32467.CDS.1944.
- L-Ribulose 5-phosphate ⇌ L-Xylulose 5-phosphate in the cytosol. L-ribulose-5-phosphate 3-epimerase, encoded by 999412.4.peg.2491 or 999412.4.peg.2902 or 999412.4.peg.4363.
- L-Ribulose 5-phosphate ⇌ D-xylulose 5-phosphate(2-) in the cytosol. L-ribulose-phosphate 4-epimerase (EC 5.1.3.4), encoded by ((g.32467.CDS.1912)) or ((g.32467.CDS.3110)).
- ATP + L-xylulose ⇌ ADP + H+ + L-Xylulose 1-phosphate in the cytosol. Rhamnulokinase, encoded by g.32467.CDS.3750.
- H2O + 2 NAD+ + UDPglucose ⇌ 3 H+ + 2 NADH + UDP-D-glucuronate in the cytosol. UDPglucoseNAD+ oxidoreductase, encoded by g.32467.CDS.6228 or g.32467.CDS.2634.
- aldehydo-D-xylose ⇌ D-xylulose in the cytosol. xylose isomerase (EC 5.3.1.5), encoded by g.32467.CDS.1297 or g.32467.CDS.6019 or g.32467.CDS.1956.
- 3-dehydro-L-gulonate + NADP+ ⇌ (4R,5S)-4,5,6-trihydroxy-2,3-dioxohexanoate + H+ + NADPH in the cytosol. 3-Dehydro-L-gulonate:NAD+ 2-oxidoreductase, encoded by ((g.32467.CDS.4836)) or ((g.32467.CDS.4836)).
- (4R,5S)-4,5,6-trihydroxy-2,3-dioxohexanoate + H+ + NADH → 3-dehydro-L-gulonate + NAD+ in the cytosol. 2,3 dioxo-L-gulonate reductase (EC 1.1.1.130), encoded by ((g.32467.CDS.4836)) or ((g.32467.CDS.4836)).